Organism: Mus musculus
Category: Metabolite Pathway / Metabolic
Propagated by homology from SMP0026457

## Description
A triglyceride (TG, triacylglycerol, TAG, or triacylglyceride) is an ester derived from glycerol and three fatty acids. Triglycerides are the main constituents of body fat in humans and other animals, as well as vegetable fat. They are also present in the blood to enable the bidirectional transference of adipose fat and blood glucose from the liver, and are a major component of human skin oils (Wikipedia). De novo biosynthesis of triglycerides is also known as the phosphatidic acid pathway, and it is mainly associated with the liver and adipose tissue. All membrane-localized enzymes are coloured dark green in the image. First, dihydroxyacetone phosphate (or glycerone phosphate) from glycolysis is used by the cytosolic enzyme glycerol-3-phosphate dehydrogenase [NAD(+)] to synthesize sn-glycerol 3-phosphate. Second, the mitochondrial outer membrane enzyme glycerol-3-phosphate acyltransferase esterifies an acyl-group to the sn-1 position of sn-glycerol 3-phosphate to form 1-acyl-sn-glycerol 3-phosphate (lysophosphatidic acid or LPA). The next three steps are localized to the endoplasmic reticulum membrane. The enzyme 1-acyl-sn-glycerol-3-phosphate acyltransferase converts LPA into phosphatidic acid (1,2-diacyl-sn-glycerol 3-phosphate) by esterifying an acyl-group to the sn-2 position of the glycerol backbone. Next, magnesium-dependent phosphatidate phosphatase catalyzes the conversion of phosphatidic acid into diacylglycerol. Last, the enzyme diacylglycerol O-acyltransferase synthesizes triacylglycerol from diacylglycerol and a fatty acyl-CoA.

## Steps
1. NADH + Dihydroxyacetone phosphate + Hydrogen Ion => NAD + Glycerol 3-phosphate; catalyst: Glycerol-3-phosphate dehydrogenase [NAD(+)], cytoplasmic (Gpd1)
2. Heneicosanoyl-CoA + Glycerol 3-phosphate => Coenzyme A + LPA(21:0/0:0); catalyst: Glycerol-3-phosphate acyltransferase 1, mitochondrial (Gpam)
3. Transport: LPA(21:0/0:0) [Mitochondrial Outer Membrane] => LPA(21:0/0:0) [Endoplasmic Reticulum Membrane]
4. Heneicosanoyl-CoA + LPA(21:0/0:0) => Coenzyme A + PA(21:0/21:0); catalyst: 1-acyl-sn-glycerol-3-phosphate acyltransferase beta (Agpat2)
5. Water + PA(21:0/21:0) => Phosphate + DG(21:0/21:0/0:0); catalyst: Phosphatidate phosphatase LPIN1 (Lpin1)
6. Heptadecanoyl-CoA + DG(21:0/21:0/0:0) => Coenzyme A + TG(21:0/21:0/17:0); catalyst: Diacylglycerol O-acyltransferase 1 (Dgat1)

## Linked pathways
Glycolysis via Dihydroxyacetone phosphate

## Proteins
Diacylglycerol O-acyltransferase 1 (Dgat1, Q9Z2A7); Glycerol-3-phosphate acyltransferase 1, mitochondrial (Gpam, Q61586); Phosphatidate phosphatase LPIN1 (Lpin1, Q91ZP3); 1-acyl-sn-glycerol-3-phosphate acyltransferase beta (Agpat2, Q8K3K7); Glycerol-3-phosphate dehydrogenase [NAD(+)], cytoplasmic (Gpd1, P13707)

## Metabolites
Coenzyme A; DG(21:0/21:0/0:0); Dihydroxyacetone phosphate; Glycerol 3-phosphate; Heneicosanoyl-CoA; Heptadecanoyl-CoA; Hydrogen Ion; LPA(21:0/0:0); NAD; NADH; PA(21:0/21:0); Phosphate; TG(21:0/21:0/17:0); Water

## References
PMID 8944226, PMID 3027100, PMID 3755721, PMID 3015943, PMID 11792863, PMID 11138012, PMID 16141072

Pathway: De Novo Triacylglycerol Biosynthesis TG(21:0/21:0/17:0) (SMP0101096, PW102136)